Reactions with no subsystem in Escherichia coli P0304777 13
Subsystem of AGORA2 Escherichia coli P0304777 13, a genome-scale metabolic model of Escherichia coli P0304777 13, version 2.01. It holds 38 reactions and 12 genes.

1. ATP synthase (four protons for one ATP), periplasmatic (ATPS4pp)
   ADP [cytosol] + 4 H+ [periplasm] + phosphate [cytosol] -> ATP [cytosol] + H2O [cytosol] + 3 H+ [cytosol]

2. cytochrome oxidase bd (ubiquinol-8: 2 protons), periplasmatic (CYTBDpp)
   2 H+ [cytosol] + 0.5 O2 [cytosol] + Ubiquinol-8 [cytosol] -> H2O [cytosol] + 2 H+ [periplasm] + Ubiquinone-8 [cytosol]

3. formate dehydrogenase (quinone-8: 2 protons), periplasmatic (FDH2pp)
   Formate [cytosol] + 3 H+ [cytosol] + Ubiquinone-8 [cytosol] -> CO2 [cytosol] + 2 H+ [periplasm] + Ubiquinol-8 [cytosol]

4. FMNH2-dependent monooxygenase (FDMO), EC 1.14.14.5
   Reduced FMN + Isethionic acid + O2 -> FMN + glycolaldehyde + H2O + H+ + Sulfite  (cytosol)
   Genes: ECP030477713_RS05220

5. FMNH2-dependent monooxygenase (methanesulfonate) (FDMO2), EC 1.14.14.34, 1.14.14.5, 1.14.14.
   Reduced FMN + methanesulfonate + O2 -> formaldehyde + FMN + H2O + H+ + Sulfite  (cytosol)
   Genes: ECP030477713_RS05220

6. FMNH2-dependent monooxygenase (ethanesulfonate) (FDMO3)
   ethanesulfonate + Reduced FMN + O2 -> Acetaldehyde + FMN + H2O + H+ + Sulfite  (cytosol)
   Genes: ECP030477713_RS05220

7. FMNH2-dependent monooxygenase (butanesulfonate) (FDMO4), EC 1.14.14.5
   butanesulfonate + Reduced FMN + O2 -> Butanal + FMN + H2O + H+ + Sulfite  (cytosol)
   Genes: ECP030477713_RS05220

8. FMN-dependent monooxygenase (hexanesulfonate) (FDMO5)
   Reduced FMN + hexanesulfonate + O2 -> FMN + H2O + H+ + hexanal + Sulfite  (cytosol)
   Genes: ECP030477713_RS05220

9. FMNH2-dependent monooxygenase (sulfoacetate) (FDMO6)
   Reduced FMN + O2 + sulfoacetate -> FMN + glyoxylate + H2O + H+ + Sulfite  (cytosol)
   Genes: ECP030477713_RS05220

10. frdo (FRDO), EC 1.18.1.2
   Reduced ferredoxin + NADP+ -> Oxidized ferredoxin + H+ + NADPH  (cytosol)
   Genes: ECP030477713_RS21200

11. hydrogen:ferredoxin oxidoreductase (HYD4), EC 1.12.7.2
   Reduced ferredoxin -> Oxidized ferredoxin + Hydrogen  (cytosol)

12. hydrogenase (ubiquinone-8: 2 protons), periplasmatic (HYD1pp)
   Hydrogen [cytosol] + 2 H+ [cytosol] + Ubiquinone-8 [cytosol] -> 2 H+ [periplasm] + Ubiquinol-8 [cytosol]

13. Hydrogenase (menaquinone8: 2 protons), periplasmatic (HYD2pp)
   Hydrogen [cytosol] + 2 H+ [cytosol] + Menaquinone 8 [cytosol] -> 2 H+ [periplasm] + Menaquinol 8 [cytosol]

14. Cytochrome oxidase, proton pump (Menaquinol), periplasmatic (CYOmqpp)
   4 H+ [cytosol] + Menaquinol 8 [cytosol] + 0.5 O2 [cytosol] -> H2O [cytosol] + 4 H+ [periplasm] + Menaquinone 8 [cytosol]

15. NADH dehydrogenase (menaquinone-8 & 0 protons) (NADH10), EC 1.6.5.3
   H+ + Menaquinone 8 + NADH -> Menaquinol 8 + NAD+  (cytosol)
   Genes: ECP030477713_RS06390

16. cytochrome oxidase bd (menaquinol-8: 2 protons), periplasmatic (CYTBD2pp)
   2 H+ [cytosol] + Menaquinol 8 [cytosol] + 0.5 O2 [cytosol] -> H2O [cytosol] + 2 H+ [periplasm] + Menaquinone 8 [cytosol]

17. bio1
   0.0079397 10-Formyltetrahydrofolate + 0.0079397 2-Demethylmenaquinone 8 + 0.0079397 5-Methyltetrahydrofolate + 0.0079397 acyl carrier protein + 0.0018061 Peptidoglycan polymer (n subunits) + 0.0079397 Adenosylcobalamin + 0.26756 L-alanine + 0.0079397 S-Adenosyl-L-methionine + 0.1934 L-arginine + 0.14833 L-asparagine + 0.14833 L-aspartate + 41.2914 ATP + 0.0079397 calcium(2+) + 0.0079397 Chloride + 0.0085871 cardiolipin (tetraoctadecanoyl, n-C18:0) + 0.0085871 cardiolipin (14-methyl-hexadecanoyl, anteiso-C17) + 0.0085871 cardiolipin (15-methyl-hexadecanoyl, iso-C17) + 0.0079397 CoA + 0.0079397 Co2+ + 0.025039 core oligosaccharide lipid A + 0.026124 CTP + 0.0079397 Cu2+ + 0.056954 L-cysteine + 0.013248 dATP + 0.013625 dCTP + 0.013625 dGTP + DNA replication + 0.013248 dTTP + 0.0079397 FAD + 0.0079397 Fe2+ + 0.0079397 Fe3+ + 0.261 L-glutamine + 0.261 L-glutamate + 0.40933 Glycine + 0.0079397 Reduced glutathione + 0.042403 GTP + 41.257 H+ + 0.081948 L-histidine + 0.27043 L-isoleucine + 0.0079397 potassium + 0.02504 KDO(2)-lipid IV(A) with laurate + 0.34746 L-leucine + 0.3237 L-lysine + 0.1135 L-methionine + 0.0079397 magnesium + 0.0079397 Mn2+ + 0.0079397 Menaquinone 8 + 0.0079397 NAD+ + 0.0079397 NADP+ + 0.0085871 phosphatidylethanolamine (dioctadecanoyl, n-C18:0) + 0.0085871 Phosphatidylethanolamine (14-methyl-hexadecanoyl, anteiso-C17) + 0.0085871 Phosphatidylethanolamine (15-methyl-hexadecanoyl, iso-C17) + 0.0085871 Phosphatidylglycerol (dioctadecanoyl, n-C18:0) + 0.0085871 Phosphatidylglycerol (14-methyl-hexadecanoyl, anteiso-C17) + 0.0085871 Phosphatidylglycerol (15-methyl-hexadecanoyl, iso-C17) + 0.17619 L-phenylalanine + 0.0079397 Protoheme + 0.16103 L-proline + Protein biosynthesis + 0.0079397 Putrescine + 0.0079397 Pyridoxal 5-phosphate + 0.0079397 Ubiquinone-8 + 0.0079397 Riboflavin + RNA transcription + 0.21675 L-serine + 0.0079397 Siroheme + 0.0079397 sulfate + 0.0079397 Spermidine + 0.0079397 5,6,7,8-Tetrahydrofolate + 0.0079397 Thiamine diphosphate + 0.18684 L-threonine + 0.054496 L-tryptophan + 0.11104 L-tyrosine + 0.0018061 Undecaprenyl diphosphate + 0.028225 UTP + 0.30772 L-valine + 0.0079397 Zinc -> 0.0072242 Peptidoglycan polymer (n-1 subunits) + 41.257 ADP + 0.0079397 apoprotein + Produced biomass + 0.0079397 Cobinamide + 0.0079397 5,6-Dimethylbenzimidazole + 45.354 H2O + 41.2491 phosphate + 0.18489 Diphosphate  (cytosol)

18. Dimethyl sulfoxide reductase (Menaquinol 8) (DMSOR1), EC 1.8.5.3
   Dimethyl sulfoxide + Menaquinol 8 -> Dimethyl sulfide + H2O + Menaquinone 8  (cytosol)
   Genes: ECP030477713_RS05015 and ECP030477713_RS05020 and ECP030477713_RS05010

19. Dimethyl sulfoxide reductase (Menaquinol), periplasmatic (DMSORmqpp)
   Dimethyl sulfoxide [periplasm] + Menaquinol 8 [cytosol] -> Dimethyl sulfide [periplasm] + H2O [periplasm] + Menaquinone 8 [cytosol]

20. Ammonia-forming cytochrome c nitrite reductase, periplasmic (Menaquinol), periplasmatic (NO2rPmqpp)
   2 H+ [periplasm] + 3 Menaquinol 8 [cytosol] + Nitrite [periplasm] -> 2 H2O [periplasm] + 3 Menaquinone 8 [cytosol] + Ammonium [periplasm]

21. Nitrate reductase (Menaquinol-8), periplasmatic (NO3R2pp)
   2 H+ [cytosol] + Menaquinol 8 [cytosol] + Nitrate [cytosol] -> H2O [cytosol] + 2 H+ [periplasm] + Menaquinone 8 [cytosol] + Nitrite [cytosol]

22. nitrite Reductase (NADH) (NTRIR2x), EC 1.7.1.15
   5 H+ + 3 NADH + Nitrite -> 2 H2O + 3 NAD+ + Ammonium  (cytosol)
   Genes: 1116174.3.3572_50.peg

23. Nitrite reductase (NADP) (NTRIR2y), EC 1.7.1.4
   5 H+ + 3 NADPH + Nitrite -> 2 H2O + 3 NADP+ + Ammonium  (cytosol)
   Genes: 1116174.3.3572_50.peg

24. Cytochrome c nitrite reductase (NTRIR5), EC 1.7.2.2
   6 Ferricytochrome c + 2 H2O + Ammonium <-> 6 Ferrocytochrome C + 8 H+ + Nitrite  (cytosol)
   Genes: ECP030477713_RS21990

25. Respiratory nitrate reductase, periplasmic (Menaquinol), periplasmatic (NO3rPmqpp)
   Menaquinol 8 [cytosol] + Nitrate [periplasm] -> H2O [periplasm] + Menaquinone 8 [cytosol] + Nitrite [periplasm]

26. Ammonia-forming cytochrome c nitrite reductase, periplasmic (Ubiquinol), periplasmatic (NO2rPuqpp)
   2 H+ [periplasm] + Nitrite [periplasm] + 3 Ubiquinol-8 [cytosol] -> 2 H2O [periplasm] + Ammonium [periplasm] + 3 Ubiquinone-8 [cytosol]

27. Trimethylamine N-oxide reductase (menaquinol 8) (TMAOR1), EC 1.6.6.9
   H+ + Menaquinol 8 + Trimethylamine N-oxide -> H2O + Menaquinone 8 + trimethylamine  (cytosol)
   Genes: ECP030477713_RS05010 and ECP030477713_RS05020 and ECP030477713_RS05015

28. Trimethylamine N-oxide reductase menaquinol 8 (extracellular) irreversible, periplasmatic (TMAOR1epp)
   H+ [periplasm] + Menaquinol 8 [cytosol] + Trimethylamine N-oxide [periplasm] -> H2O [periplasm] + Menaquinone 8 [cytosol] + trimethylamine [periplasm]

29. Trimethylamine N-oxide reductase demethylmenaquinol 8 (extracellular), periplasmatic (TMAOR2epp)
   2-Demethylmenaquinol 8 [cytosol] + H+ [periplasm] + Trimethylamine N-oxide [periplasm] <-> 2-Demethylmenaquinone 8 [cytosol] + H2O [periplasm] + trimethylamine [periplasm]

30. Hydrogenase (Demethylmenaquinone-8: 2 protons) (HYD3), EC 1.12.99.6
   2-Demethylmenaquinone 8 + Hydrogen -> 2-Demethylmenaquinol 8  (cytosol)
   Genes: (ECP030477713_RS05420 or ECP030477713_RS16465) and (ECP030477713_RS05415 or ECP030477713_RS16480)

31. Dimethyl sulfoxide reductase (Demethylmenaquinol 8) (DMSOR2), EC 1.8.5.3
   2-Demethylmenaquinol 8 + Dimethyl sulfoxide -> 2-Demethylmenaquinone 8 + Dimethyl sulfide + H2O  (cytosol)
   Genes: ECP030477713_RS05015 and ECP030477713_RS05010 and ECP030477713_RS05020

32. NADH dehydrogenase (demethylmenaquinone-8 & 0 protons) (NADH9), EC 1.6.5.3
   2-Demethylmenaquinone 8 + H+ + NADH -> 2-Demethylmenaquinol 8 + NAD+  (cytosol)
   Genes: ECP030477713_RS06390

33. Dimethyl sulfoxide reductase (2-demethylmenaquinone), periplasmatic (DMSORdmqpp)
   2-Demethylmenaquinol 8 [cytosol] + Dimethyl sulfoxide [periplasm] -> 2-Demethylmenaquinone 8 [cytosol] + Dimethyl sulfide [periplasm] + H2O [periplasm]

34. Trimethylamine N-oxide reductase (demethylmenaquinol 8) (TMAOR2), EC 1.6.6.9
   2-Demethylmenaquinol 8 + H+ + Trimethylamine N-oxide -> 2-Demethylmenaquinone 8 + H2O + trimethylamine  (cytosol)
   Genes: ECP030477713_RS05020 and ECP030477713_RS05010 and ECP030477713_RS05015

35. NADH dehydrogenase (ubiquinone-8 ) (NADH5), EC 1.6.5.3
   H+ + NADH + Ubiquinone-8 -> NAD+ + Ubiquinol-8  (cytosol)
   Genes: ECP030477713_RS06390

36. NADH dehydrogenase (ubiquinone-8 & 3.5 protons), periplasmatic (NADH6pp)
   4.5 H+ [cytosol] + NADH [cytosol] + Ubiquinone-8 [cytosol] -> 3.5 H+ [periplasm] + NAD+ [cytosol] + Ubiquinol-8 [cytosol]

37. Nitrate reductase (Ubiquinol-8), periplasmatic (NO3R1pp)
   2 H+ [cytosol] + Nitrate [cytosol] + Ubiquinol-8 [cytosol] -> H2O [cytosol] + 2 H+ [periplasm] + Nitrite [cytosol] + Ubiquinone-8 [cytosol]

38. Respiratory nitrate reductase, periplasmic (Ubiquinol), periplasmatic (NO3rPuqpp)
   Nitrate [periplasm] + Ubiquinol-8 [cytosol] -> H2O [periplasm] + Nitrite [periplasm] + Ubiquinone-8 [cytosol]